KEGG-2 (Salb-GEM): Peptidoglycan biosynthesis
Organism: Streptomyces albus J1074
15 reactions and 12 genes.

1. Phosphoenolpyruvate:UDP-N-acetyl-D-glucosamine 1-carboxyvinyl-transferase, EC 2.5.1.7
   UDP-N-acetyl-alpha-D-glucosamine + Phosphoenolpyruvate ⇌ Orthophosphate + UDP-N-acetyl-3-(1-carboxyvinyl)-D-glucosamine  (system)
   Genes: WP_003950508.1 or WP_003951558.1
   Note: Included by getKEGGModelFromOrganism (using HMMs)

2. UDP-N-acetylmuramate:NADP+ oxidoreductase, EC 1.3.1.98
   NAD+ + UDP-N-acetylmuramate ⇌ NADH + H+ + UDP-N-acetyl-3-(1-carboxyvinyl)-D-glucosamine  (system)
   Genes: WP_015507715.1
   Note: Included by getKEGGModelFromOrganism (using HMMs)

3. UDP-N-acetylmuramate:NADP+ oxidoreductase, EC 1.3.1.98
   NADP+ + UDP-N-acetylmuramate ⇌ NADPH + H+ + UDP-N-acetyl-3-(1-carboxyvinyl)-D-glucosamine  (system)
   Genes: WP_015507715.1
   Note: Included by getKEGGModelFromOrganism (using HMMs)

4. D-alanine:D-alanine ligase (ADP-forming), EC 6.3.2.4
   ATP + 2 D-Alanine ⇌ ADP + Orthophosphate + D-Alanyl-D-alanine  (system)
   Genes: WP_003951090.1
   Note: Included by getKEGGModelFromOrganism (using HMMs)

5. UDP-N-acetylmuramoyl-L-alanyl-D-glutamyl-L-lysine:alanyl-D-alanine ligase (ADP-forming), EC 6.3.2.10
   ATP + D-Alanyl-D-alanine + UDP-N-acetylmuramoyl-L-alanyl-gamma-D-glutamyl-L-lysine ⇌ ADP + Orthophosphate + UDPMurNAc(oyl-L-Ala-D-gamma-Glu-L-Lys-D-Ala-D-Ala)  (system)
   Genes: WP_003947585.1
   Note: Included by getKEGGModelFromOrganism (using HMMs)

6. UDPMurAc(oyl-L-Ala-D-gamma-Glu-L-Lys-D-Ala-D-Ala):undecaprenyl-phosphate phospho-N-acetylmuramoyl-pentapeptide-transferase, EC 2.7.8.13
   UDPMurNAc(oyl-L-Ala-D-gamma-Glu-L-Lys-D-Ala-D-Ala) + di-trans,poly-cis-Undecaprenyl phosphate ⇌ UMP + MurAc(oyl-L-Ala-D-gamma-Glu-L-Lys-D-Ala-D-Ala)-diphospho-undecaprenol  (system)
   Genes: WP_003947584.1
   Note: Included by getKEGGModelFromOrganism (using HMMs)

7. UDP-N-acetyl-D-glucosamine:N-acetyl-alpha-D-muramyl(oyl-L-Ala-gamma-D-Glu-L-Lys-D-Ala-D-Ala)-diphosphoundecaprenol 4-beta-N-acetylglucosaminlytransferase, EC 2.4.1.227
   UDP-N-acetyl-alpha-D-glucosamine + MurAc(oyl-L-Ala-D-gamma-Glu-L-Lys-D-Ala-D-Ala)-diphospho-undecaprenol ⇌ UDP + Undecaprenyl-diphospho-N-acetylmuramoyl-(N-acetylglucosamine)-L-alanyl-gamma-D-glutamyl-L-lysyl-D-alanyl-D-alanine  (system)
   Genes: WP_003947581.1
   Note: Included by getKEGGModelFromOrganism (using HMMs)

8. UDP-N-acetylmuramoyl-L-alanyl-D-glutamyl-meso-2,6-diaminoheptanedioate:D-alanyl-D-alanine ligase(ADP-forming), EC 6.3.2.10
   ATP + D-Alanyl-D-alanine + UDP-N-acetylmuramoyl-L-alanyl-gamma-D-glutamyl-meso-2,6-diaminopimelate → ADP + Orthophosphate + UDP-N-acetylmuramoyl-L-alanyl-D-glutamyl-6-carboxy-L-lysyl-D-alanyl-D-alanine  (system)
   Genes: WP_003947586.1 or WP_003947585.1
   Note: Included by getKEGGModelFromOrganism (using HMMs)

9. UDP-N-acetylmuramoyl-L-alanyl-gamma-D-glutamyl-meso-2,6-diaminopimeloyl-D-alanyl-D-alanine:undecaprenyl-phosphate phospho-N-acetylmuramoyl-pentapeptide-transferase, EC 2.7.8.13
   UDP-N-acetylmuramoyl-L-alanyl-D-glutamyl-6-carboxy-L-lysyl-D-alanyl-D-alanine + di-trans,poly-cis-Undecaprenyl phosphate → UMP + Undecaprenyl-diphospho-N-acetylmuramoyl-L-alanyl-D-glutamyl-meso-2,6-diaminopimeloyl-D-alanyl-D-alanine  (system)
   Genes: WP_003947584.1
   Note: Included by getKEGGModelFromOrganism (using HMMs)

10. UDP-N-acetyl-D-glucosamine:undecaprenyl-diphospho-N-acetylmuramoyl-L-alanyl-gamma-D-glutamyl-meso-2,6-diaminopimeloyl-D-alanyl-D-alanine 4-beta-N-acetylglucosaminlytransferase, EC 2.4.1.227
   UDP-N-acetyl-alpha-D-glucosamine + Undecaprenyl-diphospho-N-acetylmuramoyl-L-alanyl-D-glutamyl-meso-2,6-diaminopimeloyl-D-alanyl-D-alanine → UDP + Undecaprenyl-diphospho-N-acetylmuramoyl-(N-acetylglucosamine)-L-alanyl-D-glutamyl-meso-2,6-diaminopimeloyl-D-alanyl-D-alanine  (system)
   Genes: WP_003947581.1
   Note: Included by getKEGGModelFromOrganism (using HMMs)

11. UDP-N-acetylmuramate:L-alanine ligase (ADP-forming), EC 6.3.2.8
   ATP + L-Alanine + UDP-N-acetylmuramate ⇌ ADP + Orthophosphate + UDP-N-acetylmuramoyl-L-alanine  (system)
   Genes: WP_003951602.1
   Note: Included by getKEGGModelFromOrganism (using HMMs)

12. UDP-N-acetylmuramoyl-L-alanine:D-glutamate ligase(ADP-forming), EC 6.3.2.9
   ATP + D-Glutamate + UDP-N-acetylmuramoyl-L-alanine ⇌ ADP + Orthophosphate + UDP-N-acetylmuramoyl-L-alanyl-D-glutamate  (system)
   Genes: WP_003947583.1
   Note: Included by getKEGGModelFromOrganism (using HMMs)

13. UDP-N-acetylmuramoyl-L-alanyl-D-glutamate:(L)-meso-2,6-diaminoheptanedioate gamma-ligase (ADP-forming);, EC 6.3.2.13
   ATP + meso-2,6-Diaminoheptanedioate + UDP-N-acetylmuramoyl-L-alanyl-D-glutamate → ADP + Orthophosphate + UDP-N-acetylmuramoyl-L-alanyl-gamma-D-glutamyl-meso-2,6-diaminopimelate  (system)
   Genes: WP_003947586.1
   Note: Included by getKEGGModelFromOrganism (using HMMs)

14. undecaprenyl-diphosphate phosphohydrolase, EC 3.6.1.27
   H2O + di-trans,poly-cis-Undecaprenyl diphosphate → Orthophosphate + di-trans,poly-cis-Undecaprenyl phosphate  (system)
   Genes: WP_003946880.1
   Note: Included by getKEGGModelFromOrganism (using HMMs)

15. glycyl-tRNA:undecaprenyl-diphospho-N-acetylmuramoyl-(N-acetylglucosamine)-L-alanyl-D-isoglutaminyl-L-lysyl-D-alanyl-D-alanine N6-glycyltransferase, EC 2.3.2.16
   Glycyl-tRNA(Gly) + Undecaprenyl-diphospho-N-acetylmuramoyl-(N-acetylglucosamine)-L-alanyl-D-isoglutaminyl-L-lysyl-D-alanyl-D-alanine ⇌ tRNA(Gly) + Undecaprenyl-diphospho-N-acetylmuramoyl-(N-acetylglucosamine)-L-alanyl-D-isoglutaminyl-L-lysyl-(glycyl)-D-alanyl-D-alanine  (system)
   Genes: WP_003949398.1
   Note: Included by getKEGGModelFromOrganism (using HMMs)

Genes: WP_003950508.1, WP_003951558.1, WP_003951090.1, WP_003947583.1, WP_003947586.1, WP_015507715.1, WP_003951602.1, WP_003947585.1, WP_003947581.1, WP_003946880.1, WP_003947584.1, WP_003949398.1